Transport [c, ce] in Saccharomyces cerevisiae S288C
Subsystem of The Consensus Genome-Scale Metabolic Model of Yeast (hongzhonglu/digital_cell_course), a genome-scale metabolic model of Saccharomyces cerevisiae S288C. It holds 36 reactions and 11 genes.

1. ergosterol transport (r_1148)
   ergosterol [cell envelope] <=> ergosterol [cytoplasm]
   Genes: PDR11 or AUS1
   Evidence: PMID 17434796

2. fecosterol transport (r_1162)
   fecosterol [cell envelope] <=> fecosterol [cytoplasm]
   Genes: PDR11 or AUS1
   Evidence: PMID 17434796

3. (1->3)-beta-D-glucan transport (r_1543)
   (1->3)-beta-D-glucan [cell envelope] <=> (1->3)-beta-D-glucan [cytoplasm]

4. choline transport (r_1684)
   choline [cell envelope] <=> choline [cytoplasm]
   Genes: HNM1 or PNS1

5. zymosterol transport (r_2107)
   zymosterol [cell envelope] <=> zymosterol [cytoplasm]
   Genes: PDR11 or AUS1

6. ATP transport, cytoplasm-cell envelope (r_3601)
   ATP [cytoplasm] <=> ATP [cell envelope]

7. ADP transport, cytoplasm-cell envelope (r_3602)
   ADP [cytoplasm] <=> ADP [cell envelope]

8. H+ transport, cytoplasm-cell envelope (r_3603)
   H+ [cytoplasm] <=> H+ [cell envelope]

9. H2O transport, cytoplasm-cell envelope (r_3604)
   H2O [cytoplasm] <=> H2O [cell envelope]
   Genes: AQY2 or YLL053C or AQY1

10. phosphate transport, cytoplasm-cell envelope (r_3605)
   phosphate [cytoplasm] <=> phosphate [cell envelope]
   Genes: PHO87 or PHO90 or PHO84

11. sn-glycero-3-phosphocholine transport, cell envelope-cytoplasm (r_3606)
   sn-glycero-3-phosphocholine [cell envelope] <=> sn-glycero-3-phosphocholine [cytoplasm]
   Genes: GIT1

12. 1-(sn-glycero-3-phospho)-1D-myo-inositol transport, cell envelope-cytoplasm (r_3607)
   1-(sn-glycero-3-phospho)-1D-myo-inositol [cell envelope] <=> 1-(sn-glycero-3-phospho)-1D-myo-inositol [cytoplasm]
   Genes: GIT1

13. palmitate transport, cell envelope-cytoplasm (r_3608)
   palmitate [cell envelope] <=> palmitate [cytoplasm]

14. palmitoleate transport, cell envelope-cytoplasm (r_3609)
   palmitoleate [cell envelope] <=> palmitoleate [cytoplasm]

15. stearate transport, cell envelope-cytoplasm (r_3610)
   stearate [cell envelope] <=> stearate [cytoplasm]

16. oleate transport, cell envelope-cytoplasm (r_3611)
   oleate [cell envelope] <=> oleate [cytoplasm]

17. icosanoyl-CoA transport, cell envelope-cytoplasm (r_3612)
   icosanoyl-CoA [cell envelope] <=> icosanoyl-CoA [cytoplasm]

18. docosanoyl-CoA transport, cell envelope-cytoplasm (r_3613)
   docosanoyl-CoA [cell envelope] <=> docosanoyl-CoA [cytoplasm]

19. tetracosanoyl-CoA transport, cell envelope-cytoplasm (r_3614)
   tetracosanoyl-CoA [cell envelope] <=> tetracosanoyl-CoA [cytoplasm]

20. hexacosanoyl-CoA transport, cell envelope-cytoplasm (r_3615)
   hexacosanoyl-CoA [cell envelope] <=> hexacosanoyl-CoA [cytoplasm]

21. 1-phosphatidyl-1D-myo-inositol 4,5-bisphosphate (1-16:0, 2-16:1) transport, cell envelope-cytoplasm (r_3616)
   1-phosphatidyl-1D-myo-inositol 4,5-bisphosphate (1-16:0, 2-16:1) [cell envelope] <=> 1-phosphatidyl-1D-myo-inositol 4,5-bisphosphate (1-16:0, 2-16:1) [cytoplasm]

22. 1-phosphatidyl-1D-myo-inositol 4,5-bisphosphate (1-16:1, 2-16:1) transport, cell envelope-cytoplasm (r_3617)
   1-phosphatidyl-1D-myo-inositol 4,5-bisphosphate (1-16:1, 2-16:1) [cell envelope] <=> 1-phosphatidyl-1D-myo-inositol 4,5-bisphosphate (1-16:1, 2-16:1) [cytoplasm]

23. 1-phosphatidyl-1D-myo-inositol 4,5-bisphosphate (1-18:0, 2-16:1) transport, cell envelope-cytoplasm (r_3618)
   1-phosphatidyl-1D-myo-inositol 4,5-bisphosphate (1-18:0, 2-16:1) [cell envelope] <=> 1-phosphatidyl-1D-myo-inositol 4,5-bisphosphate (1-18:0, 2-16:1) [cytoplasm]

24. 1-phosphatidyl-1D-myo-inositol 4,5-bisphosphate (1-18:1, 2-16:1) transport, cell envelope-cytoplasm (r_3619)
   1-phosphatidyl-1D-myo-inositol 4,5-bisphosphate (1-18:1, 2-16:1) [cell envelope] <=> 1-phosphatidyl-1D-myo-inositol 4,5-bisphosphate (1-18:1, 2-16:1) [cytoplasm]

25. 1-phosphatidyl-1D-myo-inositol 4,5-bisphosphate (1-16:0, 2-18:1) transport, cell envelope-cytoplasm (r_3620)
   1-phosphatidyl-1D-myo-inositol 4,5-bisphosphate (1-16:0, 2-18:1) [cell envelope] <=> 1-phosphatidyl-1D-myo-inositol 4,5-bisphosphate (1-16:0, 2-18:1) [cytoplasm]

26. 1-phosphatidyl-1D-myo-inositol 4,5-bisphosphate (1-16:1, 2-18:1) transport, cell envelope-cytoplasm (r_3621)
   1-phosphatidyl-1D-myo-inositol 4,5-bisphosphate (1-16:1, 2-18:1) [cell envelope] <=> 1-phosphatidyl-1D-myo-inositol 4,5-bisphosphate (1-16:1, 2-18:1) [cytoplasm]

27. 1-phosphatidyl-1D-myo-inositol 4,5-bisphosphate (1-18:0, 2-18:1) transport, cell envelope-cytoplasm (r_3622)
   1-phosphatidyl-1D-myo-inositol 4,5-bisphosphate (1-18:0, 2-18:1) [cell envelope] <=> 1-phosphatidyl-1D-myo-inositol 4,5-bisphosphate (1-18:0, 2-18:1) [cytoplasm]

28. 1-phosphatidyl-1D-myo-inositol 4,5-bisphosphate (1-18:1, 2-18:1) transport, cell envelope-cytoplasm (r_3623)
   1-phosphatidyl-1D-myo-inositol 4,5-bisphosphate (1-18:1, 2-18:1) [cell envelope] <=> 1-phosphatidyl-1D-myo-inositol 4,5-bisphosphate (1-18:1, 2-18:1) [cytoplasm]

29. 1-phosphatidyl-1D-myo-inositol 4-phosphate (1-16:0, 2-16:1) transport, cell envelope-cytoplasm (r_3624)
   1-phosphatidyl-1D-myo-inositol 4-phosphate (1-16:0, 2-16:1) [cell envelope] <=> 1-phosphatidyl-1D-myo-inositol 4-phosphate (1-16:0, 2-16:1) [cytoplasm]

30. 1-phosphatidyl-1D-myo-inositol 4-phosphate (1-16:1, 2-16:1) transport, cell envelope-cytoplasm (r_3625)
   1-phosphatidyl-1D-myo-inositol 4-phosphate (1-16:1, 2-16:1) [cell envelope] <=> 1-phosphatidyl-1D-myo-inositol 4-phosphate (1-16:1, 2-16:1) [cytoplasm]

31. 1-phosphatidyl-1D-myo-inositol 4-phosphate (1-18:0, 2-16:1) transport, cell envelope-cytoplasm (r_3626)
   1-phosphatidyl-1D-myo-inositol 4-phosphate (1-18:0, 2-16:1) [cell envelope] <=> 1-phosphatidyl-1D-myo-inositol 4-phosphate (1-18:0, 2-16:1) [cytoplasm]

32. 1-phosphatidyl-1D-myo-inositol 4-phosphate (1-18:1, 2-16:1) transport, cell envelope-cytoplasm (r_3627)
   1-phosphatidyl-1D-myo-inositol 4-phosphate (1-18:1, 2-16:1) [cell envelope] <=> 1-phosphatidyl-1D-myo-inositol 4-phosphate (1-18:1, 2-16:1) [cytoplasm]

33. 1-phosphatidyl-1D-myo-inositol 4-phosphate (1-16:0, 2-18:1) transport, cell envelope-cytoplasm (r_3628)
   1-phosphatidyl-1D-myo-inositol 4-phosphate (1-16:0, 2-18:1) [cell envelope] <=> 1-phosphatidyl-1D-myo-inositol 4-phosphate (1-16:0, 2-18:1) [cytoplasm]

34. 1-phosphatidyl-1D-myo-inositol 4-phosphate (1-16:1, 2-18:1) transport, cell envelope-cytoplasm (r_3629)
   1-phosphatidyl-1D-myo-inositol 4-phosphate (1-16:1, 2-18:1) [cell envelope] <=> 1-phosphatidyl-1D-myo-inositol 4-phosphate (1-16:1, 2-18:1) [cytoplasm]

35. 1-phosphatidyl-1D-myo-inositol 4-phosphate (1-18:0, 2-18:1) transport, cell envelope-cytoplasm (r_3630)
   1-phosphatidyl-1D-myo-inositol 4-phosphate (1-18:0, 2-18:1) [cell envelope] <=> 1-phosphatidyl-1D-myo-inositol 4-phosphate (1-18:0, 2-18:1) [cytoplasm]

36. 1-phosphatidyl-1D-myo-inositol 4-phosphate (1-18:1, 2-18:1) transport, cell envelope-cytoplasm (r_3631)
   1-phosphatidyl-1D-myo-inositol 4-phosphate (1-18:1, 2-18:1) [cell envelope] <=> 1-phosphatidyl-1D-myo-inositol 4-phosphate (1-18:1, 2-18:1) [cytoplasm]

Genes: PDR11, AUS1, HNM1, PNS1, AQY2, YLL053C, AQY1, PHO87, PHO90, PHO84, GIT1